One subsystem of AGORA 1.03 Prevotella intermedia 17, a genome-scale metabolic model of Prevotella intermedia 17: 15 reactions and 10 genes.

- Glyceraldehyde 3-phosphate + H+ + pyruvate => CO2 + 1-deoxy-D-xylulose 5-phosphate in the cytosol. 1-deoxy-D-xylulose 5-phosphate synthase (EC 2.2.1.7), encoded by 246198.10.peg.889.
- 1-deoxy-D-xylulose 5-phosphate + H+ + NADPH <=> 2-C-methyl-D-erythritol 4-phosphate + NADP+ in the cytosol. 1-deoxy-D-xylulose reductoisomerase, reversible, encoded by g.26179.CDS.988.
- 2-C-methyl-D-erythritol 4-phosphate + CTP + H+ => 4-(cytidine 5-diphospho)-2-C-methyl-D-erythritol + Diphosphate in the cytosol. 2-C-methyl-D-erythritol 4-phosphate cytidylyltransferase (EC 2.7.7.60), encoded by g.26179.CDS.807 or g.26179.CDS.449.
- 4-(cytidine 5-diphospho)-2-C-methyl-D-erythritol + ATP => 2-phospho-4-(cytidine 5-diphospho)-2-C-methyl-D-erythritol + ADP + H+ in the cytosol. 4-(cytidine 5-diphospho)-2-C-methyl-D-erythritol kinase (EC 2.7.1.148), encoded by g.26179.CDS.218.
- 2-phospho-4-(cytidine 5-diphospho)-2-C-methyl-D-erythritol => 2-C-methyl-D-erythritol 2,4-cyclodiphosphate + CMP in the cytosol. 2-C-methyl-D-erythritol 2,4-cyclodiphosphate synthase (EC 4.6.1.12), encoded by g.26179.CDS.184.
- 2-C-methyl-D-erythritol 2,4-cyclodiphosphate + NADH => 1-hydroxy-2-methyl-2-(E)-butenyl 4-diphosphate + H2O + NAD+ in the cytosol. 2C-methyl-D-erythritol 2,4 cyclodiphosphate dehydratase, encoded by g.26179.CDS.1109.
- 1-hydroxy-2-methyl-2-(E)-butenyl 4-diphosphate + H+ + NADH => Dimethylallyl diphosphate + H2O + NAD+ in the cytosol. 1-hydroxy-2-methyl-2-(E)-butenyl 4-diphosphate reductase (dmpp) (EC 1.17.1.2), encoded by g.26179.CDS.2397.
- 1-hydroxy-2-methyl-2-(E)-butenyl 4-diphosphate + H+ + NADPH <=> Dimethylallyl diphosphate + H2O + NADP+ in the cytosol. 4-hydroxy-3-methylbut-2-enyl diphosphate reductase (NADP), reversible, encoded by g.26179.CDS.2397.
- 1-hydroxy-2-methyl-2-(E)-butenyl 4-diphosphate + H+ + NADH => H2O + Isopentenyl diphosphate + NAD+ in the cytosol. 1-hydroxy-2-methyl-2-(E)-butenyl 4-diphosphate reductase (ipdp) (EC 1.17.1.2), encoded by g.26179.CDS.2397.
- 2-trans,6-trans,10-trans-geranylgeranyl diphosphate(3-) + Isopentenyl diphosphate => all-trans-Pentaprenyl diphosphate + Diphosphate in the cytosol. geranylgeranyltranstransferase (EC 2.5.1.81), encoded by g.26179.CDS.865 or g.26179.CDS.780.
- Isopentenyl diphosphate + all-trans-Pentaprenyl diphosphate => all-trans-Hexaprenyl diphosphate + Diphosphate in the cytosol. trans-pentaprenyltranstransferase (EC 2.5.1.-), encoded by g.26179.CDS.865 or g.26179.CDS.780.
- all-trans-Hexaprenyl diphosphate + Isopentenyl diphosphate => all-trans-Heptaprenyl diphosphate + Diphosphate in the cytosol. trans-hexaprenyltranstransferase (EC 2.5.1.-), encoded by g.26179.CDS.865 or g.26179.CDS.780.
- all-trans-Heptaprenyl diphosphate + Isopentenyl diphosphate => all-trans-Octaprenyl diphosphate + Diphosphate in the cytosol. all-trans-Heptaprenyltransferase, encoded by g.26179.CDS.780 or g.26179.CDS.865.
- Farnesyl diphosphate + 4 Isopentenyl diphosphate => all-trans-Heptaprenyl diphosphate + 4 Diphosphate in the cytosol. prenyl transferase, no gene assigned.
- 1-hydroxy-2-methyl-2-(E)-butenyl 4-diphosphate + H+ + NADPH => H2O + Isopentenyl diphosphate + NADP+ in the cytosol. isopentenyl-diphosphateNAD(P)+ oxidoreductase, encoded by g.26179.CDS.2397.

Genes: g.26179.CDS.218, g.26179.CDS.2397, g.26179.CDS.988, 246198.10.peg.889, g.26179.CDS.865, g.26179.CDS.780, g.26179.CDS.1109, g.26179.CDS.184, g.26179.CDS.807, g.26179.CDS.449

Subsystem: Terpenoid backbone biosynthesis